Organism: Saccharomyces cerevisiae
Category: Metabolite Pathway / Metabolic

Description
The biosynthesis of cardiolipin (CL) begins in the endoplasmic reticulum. Glycerone phosphate interacts with an NADPH resulting in the release of NADP and glycerol 3-phosphate. Glycerol 3-phosphate reacts with glycerol-3-phosphate O-acyltransferase resulting in the release of 1-acyl-sn-glycerol 3-phosphate (lysophosphatidic acid or LysoPA). The resulting compound reacts with an acyl-CoA via lysophosphatidate acyltransferase, resulting in the release of a phosphatidic acid (PA or 1,2-diacyl-sn-glycerol 3-phosphate). Phosphatidic acid is transported to the mitochondrial outer membrane. Once in, it gets transported into the mitochondrial inner membrane. The phosphatidic acid reacts with cytidine triphosphate through a phosphatidate cytidyltransferase resulting in the release of a CDP-diacylglycerol (CDP-DG). The resulting compound reacts with a glycerol 3-phosphate through a CDP-diacylglycerol-glycerol-3-phosphate 3-phosphatidyltransferase resulting in the release of cytidine monophosphate and phosphatidylglycerophosphate (PGP). PGP reacts with phosphatidylglycerophosphatase GEP4 resulting in the release of phosphatidylglycerol (PG). PG reacts with a CDP-DG through a cardiolipin synthase resulting in the release of CL and cytidine monophosphate. Cardiolipin remodelling begins with the removal of an acyl chain to form 1-monolysocardiolipin (1-MLCL) via the lipase Cld1p. This is followed by the enzyme Taz1p transferring an acyl chain from a phospholipid (e.g. phosphatidylcholine) to reform cardiolipin.

Proteins
Glycerol-3-phosphate O-acyltransferase 2 (GPT2, P36148); Glycerol-3-phosphate O-acyltransferase 1 (SCT1, P32784); acyl-CoA:lyso-phospholipid acyltransferase (ALE1, Q08548); Probable 1-acyl-sn-glycerol-3-phosphate acyltransferase (SLC1, P33333); Lipase 4 (TGL4, P36165); Lysophosphatidic acid:oleoyl-CoA acyltransferase 1 (LOA1, Q06508); Lipase 5 (TGL5, Q12043); CDP-diacylglycerol--glycerol-3-phosphate 3-phosphatidyltransferase (PGS1, P25578); Phosphatidate cytidylyltransferase, mitochondrial (TAM41, P53230); Phosphatidylglycerophosphatase GEP4, mitochondrial (GEP4, P38812); Protein UPS1, mitochondrial (UPS1, Q05776); Mitochondrial distribution and morphology protein 34 (MDM34, P53083); Phosphatidate cytidylyltransferase (CDS1, P38221); Mitochondrial distribution and morphology protein 35 (MDM35, O60200); Maintenance of mitochondrial morphology protein 1 (MMM1, P41800); Mitochondrial distribution and morphology protein 10 (MDM10, P18409); Mitochondrial distribution and morphology protein 12 (MDM12, Q92328); Cardiolipin synthase (CMP-forming) (CRD1, Q07560); lipase Cldp1 (CENPK1137D_3078, N1P9W4); transacylase Taz1p (CENPK1137D_1833, N1NWI7)

Metabolites
(2E)-Hexadecenoyl-CoA; 1-MLCL(0:0/16:0/16:0/16:0); 1-palmitoylglycerol 3-phosphate; 2-MLCL(16:0/16:0/16:0/0:0); CDP-DG(14:1(9Z)/16:1(11Z)); CDP-DG(20:0/20:1(13Z)); CL(14:1(9Z)/16:1(11Z)/20:0/20:1(13Z)); Coenzyme A; Cytidine monophosphate; Cytidine triphosphate; Glycerol 3-phosphate; Glycerone phosphate; Hydrogen Ion; NADP; NADPH; PA(14:1(9Z)/16:1(11Z)); PG(14:1(9Z)/16:1(11Z)); PGP(14:1(9Z)/16:1(11Z)); Palmityl-CoA; Phosphate; Pyrophosphate; Water

Reactions and transport
1. Hydrogen Ion + Glycerone phosphate + NADPH => NADP + Glycerol 3-phosphate
2. (2E)-Hexadecenoyl-CoA + Glycerol 3-phosphate => Coenzyme A + 1-palmitoylglycerol 3-phosphate; catalysed by Glycerol-3-phosphate O-acyltransferase (GPT2, SCT1)
3. Palmityl-CoA + 1-palmitoylglycerol 3-phosphate => Coenzyme A + PA(14:1(9Z)/16:1(11Z)); catalysed by oleoyl-CoA: lysophosphatidate acyltransferase (LOA1, ALE1, TGL4, SLC1, TGL5)
4. Transport: PA(14:1(9Z)/16:1(11Z)) [Mitochondrial Outer Membrane] => PA(14:1(9Z)/16:1(11Z)) [Inner Membrane]; transporter: Ups1/Mdm35p heterodimer (UPS1, MDM35)
5. Transport: PA(14:1(9Z)/16:1(11Z)) [Endoplasmic Reticulum] => PA(14:1(9Z)/16:1(11Z)) [Mitochondrial Outer Membrane]; transporter: ERMES COMPLEX (MMM1, MDM12, MDM10, MDM34)
6. Cytidine triphosphate + Hydrogen Ion + PA(14:1(9Z)/16:1(11Z)) => Pyrophosphate + CDP-DG(14:1(9Z)/16:1(11Z)); catalysed by Phosphatidate cytidylyltransferase (CDS1, TAM41); EC 2.7.7.41
7. CDP-DG(14:1(9Z)/16:1(11Z)) + Glycerol 3-phosphate => Cytidine monophosphate + Hydrogen Ion + PGP(14:1(9Z)/16:1(11Z)); catalysed by CDP-diacylglycerol--glycerol-3-phosphate 3-phosphatidyltransferase (PGS1); EC 2.7.8.5
8. Water + PGP(14:1(9Z)/16:1(11Z)) => PG(14:1(9Z)/16:1(11Z)) + Phosphate; catalysed by Phosphatidylglycerophosphatase GEP4, mitochondrial (GEP4); EC 3.1.3.27
9. PG(14:1(9Z)/16:1(11Z)) + CDP-DG(20:0/20:1(13Z)) => Cytidine monophosphate + CL(14:1(9Z)/16:1(11Z)/20:0/20:1(13Z)) + Hydrogen Ion; catalysed by Cardiolipin synthase (CMP-forming) (CRD1); EC 2.7.8.41
10. CL(14:1(9Z)/16:1(11Z)/20:0/20:1(13Z)) => CL(14:1(9Z)/16:1(11Z)/20:0/20:1(13Z)) (the change is not specified)
11. CL(14:1(9Z)/16:1(11Z)/20:0/20:1(13Z)) => 1-MLCL(0:0/16:0/16:0/16:0); catalysed by lipase Cldp1 (CENPK1137D_3078)
12. 1-MLCL(0:0/16:0/16:0/16:0) => 2-MLCL(16:0/16:0/16:0/0:0)
13. 2-MLCL(16:0/16:0/16:0/0:0) => 2-MLCL(16:0/16:0/16:0/0:0) (the change is not specified)
14. 2-MLCL(16:0/16:0/16:0/0:0) => CL(14:1(9Z)/16:1(11Z)/20:0/20:1(13Z)); catalysed by transacylase Taz1p (CENPK1137D_1833)

References
PMID 8196651, PMID 7961476, PMID 15210723, PMID 7476212, PMID 8789261, PMID 9169874, PMID 11544256, PMID 8196765, PMID 24374639, PMID 7608137, PMID 1332308, PMID 8972579, PMID 8203164

Pathway: Cardiolipin Biosynthesis CL(14:1(9Z)/16:1(11Z)/20:0/20:1(13Z)) (SMP0010307, PW011165)